De Novo Triacylglycerol Biosynthesis TG(14:0/20:3(8Z,11Z,14Z)/14:1(9Z)) (PW160774)

Organism: Bos taurus
Category: Metabolic
Propagated by homology from PW033371

Description:
A triglyceride (TG, triacylglycerol, TAG, or triacylglyceride) is an ester derived from glycerol and three fatty acids. Triglycerides are the main constituents of body fat in humans and other animals, as well as vegetable fat. They are also present in the blood to enable the bidirectional transference of adipose fat and blood glucose from the liver, and are a major component of human skin oils. (Wikipedia) De novo biosynthesis of triglycerides is also known as the phosphatidic acid pathway, and it is mainly associated with the liver and adipose tissue. All membrane-localized enzymes are coloured dark green in the image. First, dihydroxyacetone phosphate (or glycerone phosphate) from glycolysis is used by the cytosolic enzyme glycerol-3-phosphate dehydrogenase [NAD(+)] to synthesize sn-glycerol 3-phosphate. Second, the mitochondrial outer membrane enzyme glycerol-3-phosphate acyltransferase esterifies an acyl-group to the sn-1 position of sn-glycerol 3-phosphate to form 1-acyl-sn-glycerol 3-phosphate (lysophosphatidic acid or LPA). The next three steps are localized to the endoplasmic reticulum membrane. The enzyme 1-acyl-sn-glycerol-3-phosphate acyltransferase converts LPA into phosphatidic acid (1,2-diacyl-sn-glycerol 3-phosphate) by esterifying an acyl-group to the sn-2 position of the glycerol backbone. Next, magnesium-dependent phosphatidate phosphatase catalyzes the conversion of phosphatidic acid into diacylglycerol. Last, the enzyme diacylglycerol O-acyltransferase synthesizes triacylglycerol from diacylglycerol and a fatty acyl-CoA.

Reactions among these elements:
1. Dihydroxyacetone phosphate + NADH => Glycerol 3-phosphate + NAD; catalyst: Glycerol-3-phosphate dehydrogenase [NAD(+)], cytoplasmic (GPD1)
2. Tetradecanoyl-CoA  + Glycerol 3-phosphate => Coenzyme A + LysoPA(14:0/0:0); catalyst: Glycerol-3-phosphate acyltransferase (GNPAT), glycerol-3-phosphate acyltransferase
3. LysoPA(14:0/0:0) + Dihomo-γ-Linolenoyl-CoA => Coenzyme A + PA(14:0/20:3(8Z,11Z,14Z)); catalyst: 1-Acyl-sn-glycerol-3-phosphate acyltransferase (AGPAT1)
4. PA(14:0/20:3(8Z,11Z,14Z)) + Water => DG(14:0/20:3(8Z,11Z,14Z)/0:0) + Phosphate; catalyst: Phosphatidate phosphatase
5. DG(14:0/20:3(8Z,11Z,14Z)/0:0) + Myristoleoyl-CoA => TG(14:0/20:3(8Z,11Z,14Z)/14:1(9Z)) + Coenzyme A; catalyst: Diacylglycerol O-acyltransferase

Proteins:
Glycerol-3-phosphate dehydrogenase [NAD(+)], cytoplasmic (GPD1, Q5EA88)

Metabolites:
Coenzyme A; DG(14:0/20:3(8Z,11Z,14Z)/0:0); Dihomo-γ-Linolenoyl-CoA; Dihydroxyacetone phosphate; Glycerol 3-phosphate; Hydrogen Ion; LysoPA(14:0/0:0); Myristoleoyl-CoA; NAD; NADH; PA(14:0/20:3(8Z,11Z,14Z)); Phosphate; Tetradecanoyl-CoA ; TG(14:0/20:3(8Z,11Z,14Z)/14:1(9Z)); Water